Thiamine metabolism in Aeromicrobium marinum DSM 15272
Subsystem of 585531.7 (emmamglass/ProbioticsAndWomensHealth), a genome-scale metabolic model of Aeromicrobium marinum DSM 15272. It holds 5 reactions and 6 genes.
The model file names no subsystems; reactions are grouped by the subsystem or pathway that their identifiers have in BiGG, VMH, KEGG or MetaCyc, so a group may be only a fragment of its pathway.
Gene identifiers with a prefix, such as lcv:FBA2_00200, appear to be sequence matches in KEGG and can belong to other species.

1. Hydroxyethylthiazole Kinase, EC 2.7.1.50
   4-Methyl-5--2-hydroxyethyl-thiazole + ATP ⇌ 4-Methyl-5--2-phosphoethyl-thiazole + ADP + H+  (cytosol)
   Genes: lcv:FBA2_00200

2. 1-Deoxy-D-Xylulose-5-Phosphate Synthase, EC 2.2.1.7
   Pyruvate + H+ + Glyceraldehyde3-phosphate → CO2 + 1-deoxy-D-xylulose5-phosphate  (cytosol)
   Genes: aeb:C6I20_06270

3. Rxnqt-4191.D, EC 3.1.3.-, 3.1.3.100, 3.1.3.2
   Thiamine phosphate + H2O → Thiamin + Phosphate + H+  (cytosol)
   Genes: psuu:Psuf_007680 or aef:GEV26_04425 or llm:llmg_1854

4. Thiamin Diphosphate Phosphohydrolase, EC 3.6.1.15
   H2O + TPP ⇌ Phosphate + H+ + Thiamine phosphate  (cytosol)
   Genes: psuu:Psuf_007680 or aef:GEV26_04425

5. ATP:thiamin-phosphate phosphotransferase, EC 2.7.4.16
   ATP + Thiamine phosphate → ADP + TPP  (cytosol)
   Genes: aez:C3E78_06205